Haem Degradation in Homo sapiens
Subsystem of S1SBMLmodel (MolecularBioinformatics/NAD-GSMM), a genome-scale metabolic model of Homo sapiens. It holds 3 reactions and 4 genes.

- 5 H + 3 NADPH + 3 Oxygen + Heme => Biliverdin + CO + Fe2 + 3 H2O + 3 NADP in the unknownCompartment1. HOXG Heme + 3 NADPH + 3 Oxygen --> Globin + Biliverdin + CO + Fe2+ + 3 NADP + 3 H2O (EC 1.14.99.3), encoded by HMOX1 or HMOX2.
- Biliverdin + H + NADPH => Bilirubin + NADP in the unknownCompartment1. BILIRED Biliverdin + NADPH + H+ --> Bilirubin + NADP+ (EC 1.3.1.24), encoded by BLVRB.
- Biliverdin + H + NADH => Bilirubin + NAD in the unknownCompartment1. BILIRED2 MitoCore Biliverdin + NADH + H+ --> Bilirubin + NAD+ (EC 1.3.1.24), encoded by BLVRA.